SRR9206366.asm1 (Gibbons-Lab/2021_microbiome_course_data): Glycine and Serine Metabolism
Organism: an organism or community that the file does not name
14 reactions and 15 genes.
The model file names no subsystems; reactions are grouped by the subsystem or pathway that their identifiers have in BiGG, VMH, KEGG or MetaCyc, so a group may be only a fragment of its pathway.

- 4-Hydroxy-L-threonine <=> Glycolaldehyde + Glycine in the cytosol. 4-hydroxy-L-threonine aldolase, no gene assigned.
- L-Serine + 5,6,7,8-Tetrahydrofolate <=> Glycine + H2O + 5,10-Methylenetetrahydrofolate in the cytosol. Glycine hydroxymethyltransferase, reversible (EC 2.1.2.1), encoded by k141_54_58.
- Acetyl-CoA + Glycine <=> L-2-Amino-3-oxobutanoate + CoA in the cytosol. Glycine C-acetyltransferase (EC 2.3.1.29, 2.3.1.37), encoded by k141_50_70.
- (S)-2-Hydroxyglutarate + NAD+ <=> 2-Oxoglutarate + H+ + NADH in the cytosol. (S)-alpha-hydroxyglutarate dehydrogenase (EC 1.1.1.272, 1.1.1.399), encoded by k141_1_44.
- NADP+ + D-Serine <=> 2-Aminomalonate semialdehyde + H+ + NADPH in the cytosol. D-serine dehydrogenase, encoded by k141_50_402.
- NADP+ + L-Serine <=> 2-Aminomalonate semialdehyde + H+ + NADPH in the cytosol. L-serine dehydrogenase (EC 1.1.1.276), encoded by k141_50_402.
- L-Aspartate 4-semialdehyde + H+ + NADH => L-Homoserine + NAD+ in the cytosol. Homoserine dehydrogenase  NADH   irreversible (EC 1.1.1.3), encoded by k141_61_98.
- 3-Phospho-D-glycerate + NAD+ => 3-Phosphohydroxypyruvate + H+ + NADH in the cytosol. Phosphoglycerate dehydrogenase (EC 1.1.1.95), encoded by k141_1_44 or k141_27_55 or k141_61_109 or k141_61_67.
- 3-Phosphohydroxypyruvate + L-Glutamate => 2-Oxoglutarate + O-Phospho-L-serine in the cytosol. Phosphoserine transaminase (EC 2.6.1.52), encoded by k141_61_66.
- H2O + O-Phospho-L-serine => Phosphate + L-Serine in the cytosol. Phosphoserine phosphatase (L-serine) (EC 3.1.3.3), encoded by k141_61_8.
- L-Serine => Ammonium + Pyruvate in the cytosol. L-serine deaminase (EC 4.3.1.15, 4.3.1.17, 4.3.1.19), encoded by k141_1_67 or k141_32_434.
- H2O + O-Phospho-L-serine => Phosphate + L-Serine in the periplasm. Phospho-L-serine phosphatase (periplasmic) (EC 3.1.3.3), encoded by k141_60_44.
- D-Serine => Ammonium + Pyruvate in the cytosol. D-serine deaminase (EC 4.3.1.18), encoded by k141_1_67.
- NAD+ + L-Threonine => L-2-Amino-3-oxobutanoate + H+ + NADH in the cytosol. L-threonine dehydrogenase (EC 1.1.1.103), encoded by k141_32_245 or k141_50_212.